AGORA2 Shigella flexneri K 315: Lipopolysaccharide biosynthesis
Organism: Shigella flexneri K 315
30 reactions and 18 genes.

- D-Arabinose 5-phosphate + Water + Phosphoenolpyruvate <-> 3-Deoxy-D-manno-octulosonate 8-phosphate + hydrogenphosphate in the cytosol. 3-deoxy-D-manno-octulosonic-acid 8-phosphate synthease, reversible (EC 2.5.1.55), encoded by BE26_RS06560.
- Water + 3-Deoxy-D-manno-octulosonate 8-phosphate -> 3-Deoxy-D-manno-2-octulosonate + hydrogenphosphate in the cytosol. 3-deoxy-manno-octulosonate-8-phosphatase (EC 3.1.3.45), encoded by BE26_RS16100.
- CTP + 3-Deoxy-D-manno-2-octulosonate -> CMP-3-deoxy-D-manno-octulosonate + Diphosphate in the cytosol. 3-deoxy-manno-octulosonate cytidylyltransferase (EC 2.7.7.38), encoded by BE26_RS04515.
- CMP-3-deoxy-D-manno-octulosonate + KDO-lipid IV(A) <-> CMP + proton + KDO(2)-lipid IV(A) in the cytosol. 3-deoxy-D-manno-octulosonic acid transferase (EC 2.4.99.13), no gene assigned.
- Dodecanoyl-ACP (n-C12:0ACP) + KDO(2)-lipid IV(A) -> acyl carrier protein + KDO(2)-lipid IV(A) with laurate in the cytosol. Endotoxin Synthesis (lauroyl transferase) (EC 2.3.1.-), encoded by BE26_RS05540 or BE26_RS10385 or BE26_RS14075.
- KDO(2)-lipid IV(A) with laurate + Myristoyl-ACP (n-C14:0ACP) -> acyl carrier protein + KDO(2)-lipid (A) in the cytosol. Endotoxin Synthesis (myristoyl transferase) (EC 2.3.1.-), no gene assigned.
- ADP-L-glycero-D-manno-heptose + KDO(2)-lipid (A) -> ADP + proton + heptosyl-kdo2-lipidA in the cytosol. heptosyltransferase I (LPS core synthesis) (EC 2.4.1.-), encoded by BE26_RS22000.
- ADP-L-glycero-D-manno-heptose + heptosyl-kdo2-lipidA -> ADP + proton + heptosyl-heptosyl-kdo2-lipidA in the cytosol. heptosyltransferase II (LPS core synthesis) (EC 2.4.1.-), encoded by BE26_RS22005.
- ATP + heptosyl-heptosyl-kdo2-lipidA -> ADP + proton + phospho-heptosyl-heptosyl-kdo2-lipidA in the cytosol. LPS heptose kinase I (LPS core synthesis) (EC 2.7.1.166), encoded by BE26_RS21965.
- ADP-L-glycero-D-manno-heptose + phospho-heptosyl-heptosyl-kdo2-lipidA -> ADP + proton + heptosyl-phospho-heptosyl-heptosyl-kdo2-lipidA in the cytosol. heptosyltransferase III (LPS core synthesis) (EC 2.4.1.-), no gene assigned.
- ATP + heptosyl-phospho-heptosyl-heptosyl-kdo2-lipidA -> ADP + proton + phospho-heptosyl-phospho-heptosyl-heptosyl-kdo2-lipidA in the cytosol. LPS heptose kinase II (LPS core synthesis) (EC 2.7.1.167), no gene assigned.
- CMP-3-deoxy-D-manno-octulosonate + phospho-heptosyl-phospho-heptosyl-heptosyl-kdo2-lipidA -> CMP + proton + kdo-phospho-heptosyl-phospho-heptosyl-heptosyl-kdo2-lipidA in the cytosol. 3-deoxy-D-manno-octulosonic acid transferase III (LPS core biosynthesis) (EC 2.4.99.12), no gene assigned.
- dTDP-L-rhamnose + kdo-phospho-heptosyl-phospho-heptosyl-heptosyl-kdo2-lipidA -> dTDP + proton + inner core oligosaccharide lipid A (E coli) in the cytosol. rhamnosyltransferase I (LPS core biosynthesis) (EC 2.4.1.-), no gene assigned.
- inner core oligosaccharide lipid A (E coli) + UDPglucose -> glucosyl-inner core oligosaccharide lipid A + proton + UDP in the cytosol. glucosyltransferase I (LPS core synthesis) (EC 2.4.1.-), encoded by BE26_RS21960.
- glucosyl-inner core oligosaccharide lipid A + UDPglucose -> galactosyl-glucosyl-inner core oligosaccharide lipid A + proton + UDP in the cytosol. galactosyltransferase I (LPS core synthesis) (EC 2.4.1.-), no gene assigned.
- galactosyl-glucosyl-inner core oligosaccharide lipid A + UDPglucose -> glucosyl-galactosyl-glucosyl-inner core oligosaccharide lipid A + proton + UDP in the cytosol. glucosyltransferase II (LPS core synthesis) (EC 2.4.1.-), no gene assigned.
- glucosyl-galactosyl-glucosyl-inner core oligosaccharide lipid A + UDPglucose -> glucosyl-glucosyl-galactosyl-glucosyl-inner core oligosaccharide lipid A + proton + UDP in the cytosol. glucosyltransferase III (LPS core synthesis) (EC 2.4.1.-), encoded by BE26_RS21985.
- ADP-L-glycero-D-manno-heptose + glucosyl-glucosyl-galactosyl-glucosyl-inner core oligosaccharide lipid A -> ADP + core oligosaccharide lipid A + proton in the cytosol. heptosyltransferase IV (LPS core synthesis) (EC 2.4.1.56), no gene assigned.
- CMP-3-deoxy-D-manno-octulosonate + 2,3,23-Tetrakis(beta-hydroxymyristoyl)-D-glucosaminyl-1,6-beta-D-glucosamine 1,4-bisphosphate -> CMP + proton + KDO-lipid IV(A) in the cytosol. 3-deoxy-D-manno-octulosonic acid transferase (EC 2.4.99.12), no gene assigned.
- Sedoheptulose 7-phosphate <-> D-Glycero-D-manno-heptose 7-phosphate in the cytosol. sedoheptulose 7-phosphate isomerase (reversible) (EC 5.3.1.-), no gene assigned.
- ATP + D-Glycero-D-manno-heptose 7-phosphate -> ADP + D-Glycero-D-manno-heptose 1,7-bisphosphate + proton in the cytosol. D-glycero-D-manno-heptose 7-phosphate kinase (EC 2.7.1.167, 2.7.7.70), no gene assigned.
- D-Glycero-D-manno-heptose 1,7-bisphosphate + Water -> D-Glycero-D-manno-heptose 1-phosphate + hydrogenphosphate in the cytosol. D-glycero-D-manno-heptose 1,7-bisphosphate phosphatase (EC 3.1.3.82, 3.1.3.83), no gene assigned.
- ATP + D-Glycero-D-manno-heptose 1-phosphate + proton -> ADP-D-glycero-D-manno-heptose + Diphosphate in the cytosol. D-glycero-D-manno-hepose 1-phosphate adenyltransferase (EC 2.7.1.167, 2.7.7.70), no gene assigned.
- ADP-D-glycero-D-manno-heptose -> ADP-L-glycero-D-manno-heptose in the cytosol. ADP-D-glycero-D-manno-heptose epimerase (EC 5.1.3.20), encoded by BE26_RS22010.
- dTDP-4-dehydro-6-deoxy-L-mannose(2-) + proton + Nicotinamide adenine dinucleotide phosphate - reduced <-> dTDP-L-rhamnose + Nicotinamide adenine dinucleotide phosphate in the cytosol. dTDP-4-dehydrorhamnose reductase, reversible (EC 1.1.1.133), encoded by BE26_RS11685.
- Water + UDP-3-O-(3-hydroxytetradecanoyl)-N-acetylglucosamine -> Acetate + UDP-3-O-(3-hydroxytetradecanoyl)-D-glucosamine in the cytosol. UDP-3-O-acetylglucosamine deacetylase (EC 3.5.1.108), encoded by BE26_RS00440.
- (R)-3-Hydroxytetradecanoyl-[acyl-carrier protein] + UDP-3-O-(3-hydroxytetradecanoyl)-D-glucosamine -> acyl carrier protein + proton + UDP-2,3-bis(3-hydroxytetradecanoyl)glucosamine in the cytosol. UDP-3-O-(3-hydroxymyristoyl)glucosamine acyltransferase (EC 2.3.1.191), encoded by BE26_RS00890.
- 2,3-Bis(3-hydroxytetradecanoyl)-beta-D-glucosaminyl 1-phosphate + UDP-2,3-bis(3-hydroxytetradecanoyl)glucosamine -> proton + Lipid A Disaccharide + UDP in the cytosol. Lipid A disaccaride synthase (EC 2.4.1.182), encoded by BE26_RS00905.
- ATP + Lipid A Disaccharide -> ADP + proton + 2,3,23-Tetrakis(beta-hydroxymyristoyl)-D-glucosaminyl-1,6-beta-D-glucosamine 1,4-bisphosphate in the cytosol. Tetraacyldisaccharide 4kinase (EC 2.7.1.130), encoded by BE26_RS04500.
- Water + UDP-2,3-bis(3-hydroxytetradecanoyl)glucosamine -> 2 proton + 2,3-Bis(3-hydroxytetradecanoyl)-beta-D-glucosaminyl 1-phosphate + UMP in the cytosol. UDP-sugar hydrolase (EC 3.6.1.45), encoded by BE26_RS02235.